Ubiquinone and other terpenoid-quinone biosynthesis - Dechloromonas sp. TW-R-39-2
KEGG pathway dech00130
Organism: Dechloromonas sp. TW-R-39-2 (Prokaryotes > Bacteria > Betaproteobacteria > Dechloromonas)
Derived from the reference map by orthology, which does not show that the pathway is active here.
Class: Metabolism > Metabolism of cofactors and vitamins

Ubiquinone biosynthesis, prokaryotes, chorismate (+ polyprenyl-PP) => ubiquinol (module M00117, complete in this genome)
Step 1: Chorismate <=> 4-Hydroxybenzoate. 4-Hydroxybenzoate + Pyruvate <=> Chorismate (R01302, EC 4.1.3.40). Catalysed by chorismate lyase: GBK02_06045; chorismate lyase / 3-hydroxybenzoate synthase: GBK02_01770.
Step 2: 4-Hydroxybenzoate + all-trans-Polyprenyl diphosphate => 4-Hydroxy-3-polyprenylbenzoate. all-trans-Polyprenyl diphosphate + 4-Hydroxybenzoate <=> 4-Hydroxy-3-polyprenylbenzoate + Diphosphate (R05000, EC 2.5.1.39). Catalysed by 4-hydroxybenzoate polyprenyltransferase: GBK02_04045.
Step 3: 4-Hydroxy-3-polyprenylbenzoate => 2-Polyprenylphenol. 2-Polyprenylphenol + CO2 <=> 4-Hydroxy-3-polyprenylbenzoate (R04985, EC 4.1.1.98). Catalysed by 4-hydroxy-3-polyprenylbenzoate decarboxylase: ubiD (GBK02_04050); flavin prenyltransferase: GBK02_02130.
Step 4: 2-Polyprenylphenol => 2-Polyprenyl-6-hydroxyphenol. 2-Polyprenylphenol + NADPH + H+ + Oxygen <=> 2-Polyprenyl-6-hydroxyphenol + NADP+ + H2O (R08768, EC 1.14.13.240). Catalysed by 2-polyprenylphenol 6-hydroxylase: GBK02_15545.
Step 5: 2-Polyprenyl-6-hydroxyphenol => 2-Polyprenyl-6-methoxyphenol. 2-Polyprenyl-6-hydroxyphenol + S-Adenosyl-L-methionine <=> 2-Polyprenyl-6-methoxyphenol + S-Adenosyl-L-homocysteine (R08769, EC 2.1.1.222). Catalysed by 2-polyprenyl-6-hydroxyphenyl methylase / 3-demethylubiquinone-9 3-methyltransferase: ubiG (GBK02_12620).
Step 6: 2-Polyprenyl-6-methoxyphenol => 2-Methoxy-6-all-trans-polyprenyl-1,4-benzoquinol. 2-Polyprenyl-6-methoxyphenol + Oxygen <=> 2-Methoxy-6-all-trans-polyprenyl-1,4-benzoquinol + H2O (R12658, EC 1.14.13.-). Catalysed by 2-octaprenyl-6-methoxyphenol hydroxylase: GBK02_16170.
Step 7: 2-Methoxy-6-all-trans-polyprenyl-1,4-benzoquinol => 5-Methoxy-2-methyl-3-(all-trans-polyprenyl)benzene-1,4-diol. S-Adenosyl-L-methionine + 2-Methoxy-6-all-trans-polyprenyl-1,4-benzoquinol <=> S-Adenosyl-L-homocysteine + 5-Methoxy-2-methyl-3-(all-trans-polyprenyl)benzene-1,4-diol (R09737, EC 2.1.1.201). Catalysed by demethylmenaquinone methyltransferase / 2-methoxy-6-polyprenyl-1,4-benzoquinol methylase: ubiE (GBK02_01400).
Step 8: 5-Methoxy-2-methyl-3-(all-trans-polyprenyl)benzene-1,4-diol => 3-Demethylubiquinol. 5-Methoxy-2-methyl-3-(all-trans-polyprenyl)benzene-1,4-diol + Reduced acceptor + Oxygen <=> 3-Demethylubiquinol + Acceptor + H2O (R12067, EC 1.14.99.60). Catalysed by 3-demethoxyubiquinol 3-hydroxylase: coq7 (GBK02_05225).
Step 9: 3-Demethylubiquinol => Ubiquinol. S-Adenosyl-L-methionine + 3-Demethylubiquinol <=> S-Adenosyl-L-homocysteine + Ubiquinol (R12657, EC 2.1.1.64). Catalysed by 2-polyprenyl-6-hydroxyphenyl methylase / 3-demethylubiquinone-9 3-methyltransferase: ubiG.

Ubiquinone biosynthesis, O2-independent, prokaryotes, chorismate (+ polyprenyl-PP) => ubiquinol (module M00989, complete in this genome)
Step 1: Chorismate <=> 4-Hydroxybenzoate. Reaction R01302 (GBK02_06045, GBK02_01770), as in step 1 of module M00117.
Step 2: 4-Hydroxybenzoate + all-trans-Polyprenyl diphosphate => 4-Hydroxy-3-polyprenylbenzoate. Reaction R05000 (GBK02_04045), as in step 2 of module M00117.
Step 3: 4-Hydroxy-3-polyprenylbenzoate => 2-Polyprenylphenol. Reaction R04985 (ubiD, GBK02_02130), as in step 3 of module M00117.
Step 4: 2-Polyprenylphenol => 2-Polyprenyl-6-hydroxyphenol. 2-Polyprenylphenol + Prephenate + Acceptor <=> 2-Polyprenyl-6-hydroxyphenol + Phenylpyruvate + CO2 + Reduced acceptor (R13439, EC 1.97.1.15). Catalysed by 2-(all-trans-polyprenyl)phenol 6-hydroxylase (prephenate) UbiU: GBK02_02265; 2-(all-trans-polyprenyl)phenol 6-hydroxylase (prephenate) UbiV: GBK02_02260.
Step 5: 2-Polyprenyl-6-hydroxyphenol => 2-Polyprenyl-6-methoxyphenol. Reaction R08769 (ubiG), as in step 5 of module M00117.
Step 6: 2-Polyprenyl-6-methoxyphenol => 2-Methoxy-6-all-trans-polyprenyl-1,4-benzoquinol. 2-Polyprenyl-6-methoxyphenol + Prephenate + Acceptor <=> 2-Methoxy-6-all-trans-polyprenyl-1,4-benzoquinol + Phenylpyruvate + CO2 + Reduced acceptor (R13440, EC 1.97.1.15). Catalysed by 2-(all-trans-polyprenyl)phenol 6-hydroxylase (prephenate) UbiU: GBK02_02265; 2-(all-trans-polyprenyl)phenol 6-hydroxylase (prephenate) UbiV: GBK02_02260.
Step 7: 2-Methoxy-6-all-trans-polyprenyl-1,4-benzoquinol => 5-Methoxy-2-methyl-3-(all-trans-polyprenyl)benzene-1,4-diol. Reaction R09737 (ubiE), as in step 7 of module M00117.
Step 8: 5-Methoxy-2-methyl-3-(all-trans-polyprenyl)benzene-1,4-diol => 3-Demethylubiquinol. 5-Methoxy-2-methyl-3-(all-trans-polyprenyl)benzene-1,4-diol + Prephenate + Acceptor <=> 3-Demethylubiquinol + Phenylpyruvate + CO2 + Reduced acceptor (R13441, EC 1.97.1.15). Catalysed by 2-(all-trans-polyprenyl)phenol 6-hydroxylase (prephenate) UbiU: GBK02_02265; 2-(all-trans-polyprenyl)phenol 6-hydroxylase (prephenate) UbiV: GBK02_02260.
Step 9: 3-Demethylubiquinol => Ubiquinol. Reaction R12657 (ubiG), as in step 9 of module M00117.

Menaquinone biosynthesis, chorismate (+ polyprenyl-PP) => menaquinol (module M00116, partly present)
Step 1: Chorismate <=> Isochorismate (R01717, EC 5.4.4.2). Catalysed by menaquinone-specific isochorismate synthase: GBK02_08535.
Step 2: Isochorismate => 2-Succinyl-5-enolpyruvyl-6-hydroxy-3-cyclohexene-1-carboxylate. Isochorismate + 2-Oxoglutarate <=> 2-Succinyl-5-enolpyruvyl-6-hydroxy-3-cyclohexene-1-carboxylate + CO2 (R08165, EC 2.2.1.9). Catalysed by 2-succinyl-5-enolpyruvyl-6-hydroxy-3-cyclohexene-1-carboxylate synthase: menD (GBK02_10535).
Step 3: 2-Succinyl-5-enolpyruvyl-6-hydroxy-3-cyclohexene-1-carboxylate => (1R,6R)-6-Hydroxy-2-succinylcyclohexa-2,4-diene-1-carboxylate. Reaction R08166. No gene is listed for this step.
Step 4: (1R,6R)-6-Hydroxy-2-succinylcyclohexa-2,4-diene-1-carboxylate => 2-Succinylbenzoate. 2-Succinylbenzoate + H2O <=> (1R,6R)-6-Hydroxy-2-succinylcyclohexa-2,4-diene-1-carboxylate (R04031, EC 4.2.1.113). Catalysed by o-succinylbenzoate synthase: menC (GBK02_08565).
Step 5: 2-Succinylbenzoate => 2-Succinylbenzoyl-CoA. ATP + 2-Succinylbenzoate + CoA <=> AMP + Diphosphate + 2-Succinylbenzoyl-CoA (R04030, EC 6.2.1.26). Catalysed by o-succinylbenzoate---CoA ligase: GBK02_08540.
Step 6: 2-Succinylbenzoyl-CoA <=> 1,4-Dihydroxy-2-naphthoyl-CoA. 2-Succinylbenzoyl-CoA <=> 1,4-Dihydroxy-2-naphthoyl-CoA + H2O (R07263, EC 4.1.3.36). Catalysed by naphthoate synthase: menB (GBK02_08570).
Step 7: 1,4-Dihydroxy-2-naphthoyl-CoA => 1,4-Dihydroxy-2-naphthoate. Reaction R07262. No gene is listed for this step.
Step 8: 1,4-Dihydroxy-2-naphthoate + all-trans-Polyprenyl diphosphate => Demethylmenaquinol. all-trans-Polyprenyl diphosphate + 1,4-Dihydroxy-2-naphthoate <=> Demethylmenaquinol + Diphosphate + CO2 (R10757, EC 2.5.1.74). Catalysed by 1,4-dihydroxy-2-naphthoate polyprenyltransferase: GBK02_16175.
Step 9: Demethylmenaquinol => Menaquinol. Demethylmenaquinol + S-Adenosyl-L-methionine <=> Menaquinol + S-Adenosyl-L-homocysteine (R09736, EC 2.1.1.163). Catalysed by demethylmenaquinone methyltransferase / 2-methoxy-6-polyprenyl-1,4-benzoquinol methylase: ubiE.

Further reactions
- Phylloquinone => Phylloquinol. Phylloquinone + NADH + H+ <=> Phylloquinol + NAD+ (R03816, EC 1.6.5.2). Catalysed by NAD(P)H dehydrogenase (quinone): GBK02_04795, wrbA (GBK02_06840).
- Links 2-Polyprenyl-3-methyl-6-methoxy-1,4-benzoquinone and 2-Polyprenyl-3-methyl-5-hydroxy-6-methoxy-1,4-benzoquinone. 2-Polyprenyl-3-methyl-6-methoxy-1,4-benzoquinone + Reduced acceptor + Oxygen <=> 2-Polyprenyl-3-methyl-5-hydroxy-6-methoxy-1,4-benzoquinone + Acceptor + H2O (R08775, EC 1.14.13.-). Catalysed by 3-demethoxyubiquinol 3-hydroxylase: coq7.
- Menaquinone => Menaquinol. Menaquinone + H+ + NADH <=> Menaquinol + NAD+ (R02964, EC 1.6.5.2). Catalysed by NAD(P)H dehydrogenase (quinone): GBK02_04795, wrbA.
- 2-Polyprenyl-6-methoxyphenol + Oxygen <=> 2-Polyprenyl-6-methoxy-1,4-benzoquinone + H2O (R08773, EC 1.14.13.-). Catalysed by 2-octaprenyl-6-methoxyphenol hydroxylase: GBK02_16170.
- 2-Polyprenyl-6-methoxy-1,4-benzoquinone + S-Adenosyl-L-methionine <=> 2-Polyprenyl-3-methyl-6-methoxy-1,4-benzoquinone + S-Adenosyl-L-homocysteine (R08774). Catalysed by demethylmenaquinone methyltransferase / 2-methoxy-6-polyprenyl-1,4-benzoquinol methylase: ubiE.

Other genes on the map
- GBK02_02255: sterol-binding protein [K24843]

Modules complete in this genome
- Ubiquinone biosynthesis, prokaryotes, chorismate (+ polyprenyl-PP) => ubiquinol (M00117)
- Ubiquinone biosynthesis, O2-independent, prokaryotes, chorismate (+ polyprenyl-PP) => ubiquinol (M00989)
